Model Exported from COBRA Toolbox (hongzhonglu/yeast_GEM_multi_omics_analysis): One carbon pool by folate
Organism: Saccharomyces cerevisiae S288C
5 reactions and 4 genes.

1. 5,10-methylenetetrahydrofolate reductase (NADPH) (r_0080)
   5,10-methylenetetrahydrofolate + H+ + NADPH -> 5-methyltetrahydrofolate + NADP(+)  (cytoplasm)
   Genes: MET13 [YGL125W] or MET12 [YPL023C]
   Note: model.S(601,63) curated (PR #222)

2. methylenetetrahydrofolate dehydrogenase (NADP) (r_0732)
   5,10-methylenetetrahydrofolate + NADP(+) <-> 5,10-methenyl-THF + NADPH  (cytoplasm)
   Genes: ADE3 [YGR204W]

3. methenyltetrahydrofolate cyclohydrolase (r_0725)
   5,10-methenyl-THF + H2O <-> 10-formyl-THF + H+  (cytoplasm)
   Genes: ADE3 [YGR204W]

4. formate-tetrahydrofolate ligase (r_0446)
   ATP + formate + THF <-> 10-formyl-THF + ADP + phosphate  (cytoplasm)
   Genes: ADE3 [YGR204W]

5. methylenetetrahydrofolate dehydrogenase (NAD) (r_0731)
   5,10-methylenetetrahydrofolate + NAD -> 5,10-methenyl-THF + NADH  (cytoplasm)
   Genes: MTD1 [YKR080W]

Genes: MET13, MET12, ADE3, MTD1